One subsystem of Path2Models BMID000000141609, a genome-scale metabolic model of Rhizobium loti (strain MAFF303099): 25 reactions and 19 genes.
The model assigns no subsystems; reactions are grouped by the KEGG pathway of their KEGG reaction, so a group may be only a fragment of its pathway. Arrows are two-way because the pipeline did not curate directions.

- CoA + 3-oxohexanoyl-CoA <-> acetyl-CoA(4-) + butanoyl-CoA in the intracellular. butanoyl-CoA:acetyl-CoA C-butanoyltransferase (EC 2.3.1.155, 2.3.1.16, 2.3.1.9), encoded by mlr3847 or mlr5628 or mlr7614 or mll4180. KEGG R01177.
- CoA + 3-oxooctanoyl-CoA <-> acetyl-CoA(4-) + hexanoyl-CoA in the intracellular. Hexanoyl-CoA:acetyl-CoA C-acyltransferase (EC 2.3.1.155, 2.3.1.16, 2.3.1.9), encoded by mll4180. KEGG R04747.
- CoA + 3-oxodecanoyl-CoA <-> acetyl-CoA(4-) + octanoyl-CoA(4-) in the intracellular. Octanoyl-CoA:acetyl-CoA C-acyltransferase (EC 2.3.1.155, 2.3.1.16, 2.3.1.9), encoded by mll4180. KEGG R03778.
- CoA + 3-oxolauroyl-CoA <-> acetyl-CoA(4-) + decanoyl-CoA in the intracellular. Decanoyl-CoA:acetyl-CoA C-acyltransferase (EC 2.3.1.155, 2.3.1.16, 2.3.1.9), encoded by mll4180. KEGG R04742.
- CoA + 3-oxotetradecanoyl-CoA <-> acetyl-CoA(4-) + lauroyl-CoA(4-) in the intracellular. Lauroyl-CoA:acetyl-CoA C-acyltransferase (EC 2.3.1.155, 2.3.1.16, 2.3.1.9), encoded by mll4180. KEGG R03858.
- CoA + 3-oxopalmitoyl-CoA(4-) <-> acetyl-CoA(4-) + myristoyl-CoA(4-) in the intracellular. myristoyl-CoA:acetylCoA C-myristoyltransferase (EC 2.3.1.155, 2.3.1.16, 2.3.1.9), encoded by mll4180. KEGG R03991.
- H(+) + NADPH + trans-tetradec-2-enoyl-CoA <-> myristoyl-CoA(4-) + NADP(+) in the intracellular. trans-Tetradec-2-enoyl-CoA reductase (EC 1.3.1.38, 1.3.1.8), encoded by mll3094 or mll5430 or mlr5042 or mlr5626. KEGG R03989.
- H(+) + (E)-hexadec-2-enoyl-CoA + NADPH <-> NADP(+) + palmitoyl-CoA in the intracellular. hexadecanoyl-CoA:NADP+ trans-2-oxidoreductase (EC 1.3.1.38, 1.3.1.8), encoded by mll3094 or mll5430 or mlr5042 or mlr5626. KEGG R01278.
- H(+) + NADPH + trans-dodec-2-enoyl-CoA(4-) <-> lauroyl-CoA(4-) + NADP(+) in the intracellular. trans-Dodec-2-enoyl-CoA reductase (EC 1.3.1.38, 1.3.1.8), encoded by mll3094 or mll5430 or mlr5042 or mlr5626. KEGG R03856.
- H(+) + trans-dec-2-enoyl-CoA + NADPH <-> decanoyl-CoA + NADP(+) in the intracellular. trans-Dec-2-enoyl-CoA reductase (EC 1.3.1.38, 1.3.1.8), encoded by mll3094 or mll5430 or mlr5042 or mlr5626. KEGG R04753.
- H(+) + NADPH + trans-oct-2-enoyl-CoA <-> octanoyl-CoA(4-) + NADP(+) in the intracellular. trans-Oct-2-enoyl-CoA reductase (EC 1.3.1.38, 1.3.1.8), encoded by mll3094 or mll5430 or mlr5042 or mlr5626. KEGG R03776.
- H(+) + NADPH + trans-hex-2-enoyl-CoA <-> NADP(+) + hexanoyl-CoA in the intracellular. trans-Hex-2-enoyl-CoA reductase (EC 1.3.1.38, 1.3.1.8), encoded by mll3094 or mll5430 or mlr5042 or mlr5626. KEGG R06985.
- H2O + palmitoyl-CoA <-> H(+) + palmitate + CoA in the intracellular. Palmitoyl-CoA hydrolase (EC 3.1.2.2, 3.1.2.22), encoded by mll2602 or mll4250 or mlr4347 or mll5415. KEGG R01274.
- H(+) + NADH(2-) + 3-oxohexanoyl-CoA <-> (S)-3-hydroxyhexanoyl-CoA + NAD(+) in the intracellular. (S)-hydroxyhexanoyl-CoA:NAD+ oxidoreductase (EC 1.1.1.211, 1.1.1.35), encoded by mll4199 or mlr5629. KEGG R04748.
- H2O + trans-hex-2-enoyl-CoA <-> (S)-3-hydroxyhexanoyl-CoA in the intracellular. (S)-Hydroxyhexanoyl-CoA hydro-lyase (EC 4.2.1.-, 4.2.1.17, 4.2.1.74), encoded by mll5584 or mlr5629. KEGG R04749.
- H(+) + NADH(2-) + 3-oxooctanoyl-CoA <-> (S)-3-hydroxyoctanoyl-CoA + NAD(+) in the intracellular. (S)-hydroxyoctanoyl-CoA:NAD+ oxidoreductase (EC 1.1.1.211, 1.1.1.35), encoded by mll4199 or mlr5629. KEGG R04745.
- H2O + trans-oct-2-enoyl-CoA <-> (S)-3-hydroxyoctanoyl-CoA in the intracellular. (S)-Hydroxyoctanoyl-CoA hydro-lyase (EC 4.2.1.17, 4.2.1.74), encoded by mll5584 or mlr5629. KEGG R04746.
- H(+) + NADH(2-) + 3-oxodecanoyl-CoA <-> (S)-3-hydroxydecanoyl-CoA + NAD(+) in the intracellular. (S)-hydroxydecanoyl-CoA:NAD+ oxidoreductase (EC 1.1.1.211, 1.1.1.35), encoded by mll4199 or mlr5629. KEGG R04743.
- H2O + trans-dec-2-enoyl-CoA <-> (S)-3-hydroxydecanoyl-CoA in the intracellular. (S)-Hydroxydecanoyl-CoA hydro-lyase (EC 4.2.1.17, 4.2.1.74), encoded by mll5584 or mlr5629 or MetaCyc_GJ9L_807_MONOMER or MetaCyc_GJ9L_3269_MONOMER or MetaCyc_GJ9L_4413_MONOMER or MetaCyc_GJ9L_6710_MONOMER. KEGG R04744.
- H(+) + NADH(2-) + 3-oxolauroyl-CoA <-> (S)-3-hydroxylauroyl-CoA + NAD(+) in the intracellular. (S)-3-hydroxydodecanoyl-CoA:NAD+ oxidoreductase (EC 1.1.1.211, 1.1.1.35), encoded by mll4199 or mlr5629. KEGG R04741.
- H2O + trans-dodec-2-enoyl-CoA(4-) <-> (S)-3-hydroxylauroyl-CoA in the intracellular. (S)-3-Hydroxydodecanoyl-CoA hydro-lyase (EC 4.2.1.17, 4.2.1.74), encoded by mll5584 or mlr5629. KEGG R04170.
- H(+) + NADH(2-) + 3-oxotetradecanoyl-CoA <-> (S)-3-hydroxytetradecanoyl-CoA + NAD(+) in the intracellular. (S)-3-Hydroxytetradecanoyl-CoA:NAD+ oxidoreductase (EC 1.1.1.211, 1.1.1.35), encoded by mll4199 or mlr5629. KEGG R04739.
- H2O + trans-tetradec-2-enoyl-CoA <-> (S)-3-hydroxytetradecanoyl-CoA in the intracellular. (S)-3-Hydroxytetradecanoyl-CoA hydro-lyase (EC 4.2.1.17, 4.2.1.74), encoded by mll5584 or mlr5629. KEGG R04740.
- H(+) + NADH(2-) + 3-oxopalmitoyl-CoA(4-) <-> NAD(+) + (S)-3-hydroxypalmitoyl-CoA in the intracellular. (S)-3-Hydroxyhexadecanoyl-CoA:NAD+ oxidoreductase (EC 1.1.1.211, 1.1.1.35), encoded by mll4199 or mlr5629. KEGG R04737.
- H2O + (E)-hexadec-2-enoyl-CoA <-> (S)-3-hydroxypalmitoyl-CoA in the intracellular. (S)-3-Hydroxyhexadecanoyl-CoA hydro-lyase (EC 4.2.1.17, 4.2.1.74), encoded by mll5584 or mlr5629. KEGG R04738.

Genes: mlr3847, mlr5628, mlr7614, mll4180, mll4199, mlr5629, mll5584, MetaCyc_GJ9L_807_MONOMER, MetaCyc_GJ9L_3269_MONOMER, MetaCyc_GJ9L_4413_MONOMER, MetaCyc_GJ9L_6710_MONOMER, mll2602, mll4250, mlr4347, mll5415, mll3094, mll5430, mlr5042, mlr5626

Subsystem: Fatty acid elongation